One subsystem of EMBL GEMs Streptococcus mutans UA159, a genome-scale metabolic model of Streptococcus mutans UA159: 25 reactions and 8 genes.
The model file names no subsystems; reactions are grouped by the subsystem or pathway that their identifiers have in BiGG, VMH, KEGG or MetaCyc, so a group may be only a fragment of its pathway.

reaction | equation | compartment | EC | gene rule | PMID
Chloride transport out via proton antiport (2:1) (periplasm) | H+ [cytosol] + 2 Chloride [periplasm] => 2 Chloride [cytosol] + H+ [periplasm] | several | - | NP_721660.1 | -
Copper transport in via permease (no H+) | Cu2+ [periplasm] => Cu2+ [cytosol] | several | - | NP_722359.1 | -
Ferric-dicitrate transport via ABC system (periplasm) | ATP [cytosol] + H2O [cytosol] + Fe(III)hydroxamate [periplasm] => ADP [cytosol] + Fe(III)hydroxamate [cytosol] + H+ [cytosol] + Phosphate [cytosol] | several | - | - | -
Fe(III)hydroxamate reductase | 2 Fe(III)hydroxamate + Reduced riboflavin => 2 Fe2+ + 2 Fe(III)hydoxamate, unloaded + 2 H+ + Riboflavin | cytosol | - | - | -
Iron (Fe+2) transport out via proton antiport (periplasm) | Fe2+ [cytosol] + H+ [periplasm] => H+ [cytosol] + Fe2+ [periplasm] | several | - | NP_721561.1 | -
Iron (II) transport via ABC system (periplasm) | ATP [cytosol] + H2O [cytosol] + Fe2+ [periplasm] => ADP [cytosol] + Fe2+ [cytosol] + H+ [cytosol] + Phosphate [cytosol] | several | - | NP_721826.1 | -
Iron (+2) transport in via permease (no H+) | Fe2+ [periplasm] => Fe2+ [cytosol] | several | - | NP_722359.1 | -
Fe(III)hydroxamate unloaded secretion | Fe(III)hydoxamate, unloaded [cytosol] + H+ [periplasm] => H+ [cytosol] + Fe(III)hydoxamate, unloaded [periplasm] | several | - | - | -
Fe(III)hydroxamate unloaded secretion (extracellular) | Fe(III)hydoxamate, unloaded [periplasm] + H+ [periplasm] => H+ [cytosol] + Fe(III)hydoxamate, unloaded [extracellular space] | several | - | - | -
Ferrioxamine Fe III reduction and offloading | Reduced riboflavin + 2 Ferrioxamine-G-fe => 2 Fe2+ + 2 H+ + Riboflavin + 2 Ferrioxamine-G | cytosol | - | - | -
Hydrogen sulfide oxidation | Hydrogen sulfide + 2 O2 => 2 H+ + Sulfate | cytosol | - | - | -
Potassium transport in via proton symport (periplasm) | H+ [periplasm] + Potassium [periplasm] => H+ [cytosol] + Potassium [cytosol] | several | - | NP_722037.1 or (NP_722037.1 and NP_722038.1) | -
Magnesium (Mg+2) transport in/out via proton antiport (periplasm) | 2 H+ [cytosol] + Magnesium [periplasm] <=> Magnesium [cytosol] + 2 H+ [periplasm] | several | - | - | -
Magnesium (Mg+2) ABC transporter (ubtake, periplasm) | ATP [cytosol] + H2O [cytosol] + Magnesium [periplasm] => ADP [cytosol] + H+ [cytosol] + Magnesium [cytosol] + Phosphate [cytosol] | several | 3.6.3.2 | NP_721146.1 | -
Ammonia reversible transport (periplasm) | Ammonium [periplasm] <=> Ammonium [cytosol] | several | - | NP_721991.1 (can also be spontaneous) | -
Cadmium (Cd+2) transport out via proton antiport (periplasm) | Cadmium [cytosol] + H+ [periplasm] => H+ [cytosol] + Cadmium [periplasm] | several | - | NP_721561.1 | -
Cadmium (+2) transport in via permease (no H+) | Cadmium [periplasm] => Cadmium [cytosol] | several | - | NP_722359.1 | -
Cobalt (Co+2) transport out via proton antiport (periplasm) | Co2+ [cytosol] + H+ [periplasm] => H+ [cytosol] + Co2+ [periplasm] | several | - | NP_721561.1 | -
Cobalt transport in via permease (no H+) | Co2+ [periplasm] => Co2+ [cytosol] | several | - | NP_722359.1 | -
Manganese (Mn+2) transport out via proton antiport (periplasm) | Mn2+ [cytosol] + H+ [periplasm] => H+ [cytosol] + Mn2+ [periplasm] | several | - | NP_721561.1 | -
Manganese transport in via permease (no H+) | Mn2+ [periplasm] => Mn2+ [cytosol] | several | - | NP_722359.1 | -
Nickle (Ni+2) transport out via proton antiport (periplasm) | Nickel [cytosol] + H+ [periplasm] => H+ [cytosol] + Nickel [periplasm] | several | - | NP_721561.1 | -
Nickel (+2) transport in via permease (no H+) | Nickel [periplasm] => Nickel [cytosol] | several | - | - | -
Zinc (Zn+2) transport out via proton antiport (periplasm) | Zinc [cytosol] + H+ [periplasm] => H+ [cytosol] + Zinc [periplasm] | several | - | NP_721561.1 | -
Zinc transport in via permease (no H+) | Zinc [periplasm] => Zinc [cytosol] | several | - | NP_722359.1 | -

Genes: NP_721561.1, NP_722359.1, NP_721660.1, NP_721826.1, NP_722037.1, NP_722038.1, NP_721146.1, NP_721991.1

Subsystem: Inorganic Ion Transport and Metabolism